Model Exported from COBRA Toolbox (hongzhonglu/yeast_GEM_multi_omics_analysis): Transport [erm, gm]
Organism: Saccharomyces cerevisiae S288C
24 reactions.

1. diglyceride (1-16:0, 2-16:1) transport, ER membrane-Golgi membrane (r_3789)
   diglyceride (1-16:0, 2-16:1) (s_2967) <-> diglyceride (1-16:0, 2-16:1) (s_2996)  (cytoplasm)

2. diglyceride (1-16:1, 2-16:1) transport, ER membrane-Golgi membrane (r_3790)
   diglyceride (1-16:1, 2-16:1) (s_2969) <-> diglyceride (1-16:1, 2-16:1) (s_3000)  (cytoplasm)

3. diglyceride (1-18:0, 2-16:1) transport, ER membrane-Golgi membrane (r_3791)
   diglyceride (1-18:0, 2-16:1) (s_2971) <-> diglyceride (1-18:0, 2-16:1) (s_3004)  (cytoplasm)

4. diglyceride (1-18:1, 2-16:1) transport, ER membrane-Golgi membrane (r_3792)
   diglyceride (1-18:1, 2-16:1) (s_2973) <-> diglyceride (1-18:1, 2-16:1) (s_3008)  (cytoplasm)

5. diglyceride (1-16:0, 2-18:1) transport, ER membrane-Golgi membrane (r_3793)
   diglyceride (1-16:0, 2-18:1) (s_2968) <-> diglyceride (1-16:0, 2-18:1) (s_2998)  (cytoplasm)

6. diglyceride (1-16:1, 2-18:1) transport, ER membrane-Golgi membrane (r_3794)
   diglyceride (1-16:1, 2-18:1) (s_2970) <-> diglyceride (1-16:1, 2-18:1) (s_3002)  (cytoplasm)

7. diglyceride (1-18:0, 2-18:1) transport, ER membrane-Golgi membrane (r_3795)
   diglyceride (1-18:0, 2-18:1) (s_2972) <-> diglyceride (1-18:0, 2-18:1) (s_3006)  (cytoplasm)

8. diglyceride (1-18:1, 2-18:1) transport, ER membrane-Golgi membrane (r_3796)
   diglyceride (1-18:1, 2-18:1) (s_2974) <-> diglyceride (1-18:1, 2-18:1) (s_3010)  (cytoplasm)

9. phosphatidate (1-16:0, 2-16:1) transport, ER membrane-Golgi membrane (r_3797)
   phosphatidate (1-16:0, 2-16:1) (s_2954) <-> phosphatidate (1-16:0, 2-16:1) (s_2993)  (cytoplasm)

10. phosphatidate (1-16:1, 2-16:1) transport, ER membrane-Golgi membrane (r_3798)
   phosphatidate (1-16:1, 2-16:1) (s_2956) <-> phosphatidate (1-16:1, 2-16:1) (s_2999)  (cytoplasm)

11. phosphatidate (1-18:0, 2-16:1) transport, ER membrane-Golgi membrane (r_3799)
   phosphatidate (1-18:0, 2-16:1) (s_2958) <-> phosphatidate (1-18:0, 2-16:1) (s_3003)  (cytoplasm)

12. phosphatidate (1-18:1, 2-16:1) transport, ER membrane-Golgi membrane (r_3800)
   phosphatidate (1-18:1, 2-16:1) (s_2960) <-> phosphatidate (1-18:1, 2-16:1) (s_3007)  (cytoplasm)

13. phosphatidate (1-16:0, 2-18:1) transport, ER membrane-Golgi membrane (r_3801)
   phosphatidate (1-16:0, 2-18:1) (s_2955) <-> phosphatidate (1-16:0, 2-18:1) (s_2997)  (cytoplasm)

14. phosphatidate (1-16:1, 2-18:1) transport, ER membrane-Golgi membrane (r_3802)
   phosphatidate (1-16:1, 2-18:1) (s_2957) <-> phosphatidate (1-16:1, 2-18:1) (s_3001)  (cytoplasm)

15. phosphatidate (1-18:0, 2-18:1) transport, ER membrane-Golgi membrane (r_3803)
   phosphatidate (1-18:0, 2-18:1) (s_2959) <-> phosphatidate (1-18:0, 2-18:1) (s_3005)  (cytoplasm)

16. phosphatidate (1-18:1, 2-18:1) transport, ER membrane-Golgi membrane (r_3804)
   phosphatidate (1-18:1, 2-18:1) (s_2961) <-> phosphatidate (1-18:1, 2-18:1) (s_3009)  (cytoplasm)

17. 1-phosphatidyl-1D-myo-inositol (1-16:0, 2-16:1) transport, ER membrane-Golgi membrane (r_3805)
   1-phosphatidyl-1D-myo-inositol (1-16:0, 2-16:1) (s_3118) <-> 1-phosphatidyl-1D-myo-inositol (1-16:0, 2-16:1) (s_3358)  (cytoplasm)

18. 1-phosphatidyl-1D-myo-inositol (1-16:1, 2-16:1) transport, ER membrane-Golgi membrane (r_3806)
   1-phosphatidyl-1D-myo-inositol (1-16:1, 2-16:1) (s_3119) <-> 1-phosphatidyl-1D-myo-inositol (1-16:1, 2-16:1) (s_3362)  (cytoplasm)

19. 1-phosphatidyl-1D-myo-inositol (1-18:0, 2-16:1) transport, ER membrane-Golgi membrane (r_3807)
   1-phosphatidyl-1D-myo-inositol (1-18:0, 2-16:1) (s_3120) <-> 1-phosphatidyl-1D-myo-inositol (1-18:0, 2-16:1) (s_3364)  (cytoplasm)

20. 1-phosphatidyl-1D-myo-inositol (1-18:1, 2-16:1) transport, ER membrane-Golgi membrane (r_3808)
   1-phosphatidyl-1D-myo-inositol (1-18:1, 2-16:1) (s_3121) <-> 1-phosphatidyl-1D-myo-inositol (1-18:1, 2-16:1) (s_3366)  (cytoplasm)

21. 1-phosphatidyl-1D-myo-inositol (1-16:0, 2-18:1) transport, ER membrane-Golgi membrane (r_3809)
   1-phosphatidyl-1D-myo-inositol (1-16:0, 2-18:1) (s_3122) <-> 1-phosphatidyl-1D-myo-inositol (1-16:0, 2-18:1) (s_3368)  (cytoplasm)

22. 1-phosphatidyl-1D-myo-inositol (1-16:1, 2-18:1) transport, ER membrane-Golgi membrane (r_3810)
   1-phosphatidyl-1D-myo-inositol (1-16:1, 2-18:1) (s_3123) <-> 1-phosphatidyl-1D-myo-inositol (1-16:1, 2-18:1) (s_3370)  (cytoplasm)

23. 1-phosphatidyl-1D-myo-inositol (1-18:0, 2-18:1) transport, ER membrane-Golgi membrane (r_3811)
   1-phosphatidyl-1D-myo-inositol (1-18:0, 2-18:1) (s_3124) <-> 1-phosphatidyl-1D-myo-inositol (1-18:0, 2-18:1) (s_3372)  (cytoplasm)

24. 1-phosphatidyl-1D-myo-inositol (1-18:1, 2-18:1) transport, ER membrane-Golgi membrane (r_3812)
   1-phosphatidyl-1D-myo-inositol (1-18:1, 2-18:1) (s_3125) <-> 1-phosphatidyl-1D-myo-inositol (1-18:1, 2-18:1) (s_3374)  (cytoplasm)